iMA1267 (SBGlab/SBG_GEMs): Reactions with no subsystem
Organism: an organism or community that the file does not name
91 reactions and 66 genes.

1. acetoacetyl CoA synthetase
   Acetoacetate + ATP + CoA → Acetoacetyl CoA + AMP + Diphosphate  (cytosol)
   Genes: ORM45716.1 [ORM45716_._1]

2. acetoin dehydrogenase
   R Acetoin + CoA + NAD+ → Acetaldehyde + Acetyl CoA + H + Nicotinamide adenine dinucleotide reduced  (cytosol)
   Genes: ORM49757.1 [ORM49757_._1] and ORM49756.1 [ORM49756_._1] and ORM49755.1 [ORM49755_._1] and ORM49758.1 [ORM49758_._1]

3. L allo Threonine Aldolase
   L Allo threonine ⇌ Acetaldehyde + Glycine  (cytosol)
   Genes: ORM47754.1 [ORM47754_._1]

4. Biomass P putida KT2440 aa DNA RNA ATP murein FA ions
   0.000223 10 Formyltetrahydrofolate [cytosol] + 0.000223 2Fe 2S iron sulfur cluster [cytosol] + 0.000223 4Fe 4S iron sulfur cluster [cytosol] + 0.000223 5 Methyltetrahydrofolate [cytosol] + 0.000279 Acetyl CoA [cytosol] + 0.598267 L Alanine [cytosol] + 0.000223 S Adenosyl L methionine [cytosol] + 0.354251 L Arginine [cytosol] + 0.158931 L Asparagine [cytosol] + 0.284685 L Aspartate [cytosol] + 46.9189 ATP [cytosol] + 0.000223 bis molybdopterin guanine dinucleotide [cytosol] + 0.000223 Biotinyl 5 AMP [cytosol] + 0.004226 Calcium [cytosol] + 0.000223 chorismate [cytosol] + 0.004226 Chloride [cytosol] + 1.8e-05 cardiolipin tetratetradecanoyl n C140 [periplasm] + 0.000578 cardiolipin tetrahexadecanoyl n C160 [periplasm] + 0.002873 cardiolipin tetrahexadec 9 enoyl n C161 [periplasm] + 0.000192 cardiolipin tetraoctadecanoyl n C180 [periplasm] + 0.001309 cardiolipin tetraoctadec 11 enoyl n C181 [periplasm] + 0.000167 CoA [cytosol] + 0.002817 Co2 [cytosol] + 0.00041 cyclopropane phosphatidylethanolamine dihexadec 9 10 cyclo anoyl n C160 cyclo [cytosol] + 0.000226 cyclopropane phosphatidylglycerol dihexadec 9 10 cyclo anoyl n C160 cyclo [cytosol] + 0.159783 CTP [cytosol] + 0.002817 Cu2 [cytosol] + 0.055652 L Cysteine [cytosol] + 0.010804 dATP [cytosol] + 0.01721 dCTP [cytosol] + 0.017423 dGTP [cytosol] + 0.010854 dTTP [cytosol] + 0.000223 FAD [cytosol] + 0.00634 Fe2 [cytosol] + 0.00634 Fe3 [cytosol] + 0.251507 L Glutamine [cytosol] + 0.301809 L Glutamate [cytosol] + 0.431309 Glycine [cytosol] + 0.000223 Reduced glutathione [cytosol] + 0.210704 GTP [cytosol] + 41.3974 H2O [cytosol] + 0.000223 Heme O [cytosol] + 0.126289 L Histidine [cytosol] + 0.244551 L Isoleucine [cytosol] + 0.158509 potassium [cytosol] + 0.628769 L Leucine [cytosol] + 3e-06 lipoate protein bound [cytosol] + 0.008696 Lipopolysacharide LPS from P putida KT2440 [extra_organism] + 0.180336 L Lysine [cytosol] + 3.1e-05 Malonyl CoA [cytosol] + 0.122008 L Methionine [cytosol] + 0.007044 magnesium [cytosol] + 0.000223 5 10 Methylenetetrahydrofolate [cytosol] + 0.002817 Manganese [extra_organism] + 0.002817 Molybdate [cytosol] + 0.000223 molybdopterin guanine dinucleotide [cytosol] + 0.007917 two linked disacharide tetrapeptide murein units uncrosslinked middle of chain [periplasm] + 0.002941 two disacharide linked murein units tetrapeptide corsslinked tetrapeptide A2pm D ala middle of chain [periplasm] + 6.6e-05 three disacharide linked murein units tetrapeptide crosslinked tetrapeptide A2pm D ala tetrapeptide corsslinked tetrapeptide A2pm D ala middle of chain [periplasm] + 0.012699 two disacharide linked murein units pentapeptide crosslinked tetrapeptide A2pm D ala middle of chain [periplasm] + 0.003522 Sodium [cytosol] + 0.001786 NAD+ [cytosol] + 4.4e-05 Nicotinamide adenine dinucleotide reduced [cytosol] + 0.000111 NADP+ [cytosol] + 0.000335 Nicotinamide adenine dinucleotide phosphate reduced [cytosol] + 0.010567 Ammonium [cytosol] + 0.002817 nickel [cytosol] + 0.000251 phosphatidylethanolamine ditetradecanoyl n C140 [cytosol] + 0.00858 phosphatidylethanolamine dihexadecanoyl n C160 [cytosol] + 0.042623 phosphatidylethanolamine dihexadec 9enoyl n C161 [cytosol] + 0.002855 phosphatidylethanolamine dioctadecanoyl n C180 [cytosol] + 0.019426 phosphatidylethanolamine dioctadec 11 enoyl n C181 [cytosol] + 0.000138 Phosphatidylglycerol ditetradecanoyl n C140 [cytosol] + 0.004743 Phosphatidylglycerol dihexadecanoyl n C160 [cytosol] + 0.023561 Phosphatidylglycerol dihexadec 9 enoyl n C161 [cytosol] + 0.001578 Phosphatidylglycerol dioctadecanoyl n C180 [cytosol] + 0.010738 Phosphatidylglycerol dioctadec 11 enoyl n C181 [cytosol] + 0.191038 L Phenylalanine [cytosol] + 0.000223 Protoheme [cytosol] + 0.011635 phospho 6 heptosyl 1 3 ethanolaminephosphate 2 phospho 4 heptosyl 1 5 kdo2 lipidA [cytosol] + 0.26328 L Proline [cytosol] + 0.03327 Putrescine [cytosol] + 0.000223 Pyridoxal 5 phosphate [cytosol] + 0.000223 Ubiquinol 8 [cytosol] + 0.000223 Riboflavin [cytosol] + 0.301274 L Serine [cytosol] + 0.000223 Siroheme [cytosol] + 0.003522 Sulfate [cytosol] + 9.8e-05 Succinyl CoA [cytosol] + 0.000223 5 6 7 8 Tetrahydrofolate [cytosol] + 0.000223 Tetrahydromonapterin [cytosol] + 0.000223 Thiamine diphosphate [cytosol] + 0.256324 L Threonine [cytosol] + 0.077592 L Tryptophan [cytosol] + 0.135921 L Tyrosine [cytosol] + 5.5e-05 Undecaprenyl diphosphate [cytosol] + 0.143215 UTP [cytosol] + 0.389034 L Valine [cytosol] + 0.002817 Zinc [cytosol] → 46.7502 ADP [cytosol] + 46.7502 H [cytosol] + 46.7467 Phosphate [cytosol] + 0.73868 Diphosphate [cytosol]

5. low-specificity L-threonine aldolase
   4 Hydroxy L threonine ⇌ Glycolaldehyde + Glycine  (cytosol)
   Genes: ORM46742.1 [ORM46742_._1]

6. phosphoadenylyl selenate reductase thioredoxin
   3 Phosphoadenylylselenate + Reduced thioredoxin → 2 H + Adenosine 3 5 bisphosphate + selenite + Oxidized thioredoxin  (cytosol)

7. oxoglutarate dehydrogenase dihydrolipoamide S succinyltransferase reversible
   CoA + S Succinyldihydrolipoamide ⇌ Dihydrolipoamide + Succinyl CoA  (cytosol)
   Genes: ORM50178.1 [ORM50178_._1]

8. aminopeptidase Gly Gly
   Glycylglycine + H2O → 2 Glycine  (cytosol)
   Genes: ORM49180.1 [ORM49180_._1] or ORM45214.1 [ORM45214_._1]

9. aminopeptidase Gly Phe
   Glycyl L phenylalanin + H2O → Glycine + L Phenylalanine  (cytosol)
   Genes: ORM45214.1 [ORM45214_._1] or ORM49180.1 [ORM49180_._1]

10. aminopeptidase LeuLeu
   H2O + leucyl leucine → 2 L Leucine  (cytosol)
   Genes: ORM49180.1 [ORM49180_._1] or ORM45214.1 [ORM45214_._1]

11. leucine dehydrogenase
   H2O + L Leucine + NAD+ ⇌ 4 Methyl 2 oxopentanoate + H + Nicotinamide adenine dinucleotide reduced + Ammonium  (cytosol)
   Genes: ORM49260.1 [ORM49260_._1]

12. Arginine Deiminase
   L Arginine + H2O → L Citrulline + Ammonium  (cytosol)
   Genes: ORM46625.1 [ORM46625_._1]

13. catalase periplasm
   2 Hydrogen peroxide → 2 H2O + O2  (periplasm)
   Genes: ORM47132.1 [ORM47132_._1] or ORM46066.1 [ORM46066_._1]

14. Precorrin 3B synthase CobG
   2 H + Nicotinamide adenine dinucleotide reduced + O2 + Precorrin 3 A → H2O + NAD+ + Precorrin 3B  (cytosol)
   Genes: ORM48598.1 [ORM48598_._1]

15. cysteine synthase S sulfo L cysteine
   O Acetyl L serine + Thiosulfate → Acetate + S Sulfo L cysteine  (cytosol)
   Genes: ORM46794.1 [ORM46794_._1]

16. D Amino acid dehydrogenase phe D
   FAD + H2O + D Phenylalanine → FADH2 + Ammonium + Phenylpyruvate  (cytosol)
   Genes: ORM47845.1 [ORM47845_._1] or ORM49203.1 [ORM49203_._1]

17. dihydroneopterin aldolase
   Dihydroneopterin → 2 Amino 4 hydroxy 6 hydroxymethyl 7 8 dihydropteridine + Glycolaldehyde  (cytosol)
   Genes: ORM47818.1 [ORM47818_._1]

18. 3 dehydroquinate dehydratase
   3 Dehydroquinate ⇌ 3 Dehydroshikimate + H2O  (cytosol)
   Genes: ORM48583.1 [ORM48583_._1] or ORM47278.1 [ORM47278_._1]

19. shikimate dehydrogenase
   3 Dehydroshikimate + H + Nicotinamide adenine dinucleotide phosphate reduced → NADP+ + Shikimate  (cytosol)
   Genes: ORM46025.1 [ORM46025_._1]

20. DsbCglutathione thiotransferase
   protein disulfide isomerase II oxidized + 2 Reduced glutathione → protein disulfide isomerase II reduced + Oxidized glutathione  (periplasm)
   Genes: ORM49145.1 [ORM49145_._1]

21. DsbD reductase
   fused thioldisulfide interchange protein oxidized + Reduced thioredoxin → fused thioldisulfide interchange protein reduced + Oxidized thioredoxin  (cytosol)

22. DsbGglutathione thiotransferase
   periplasmic disulfide isomerasethiol disulphide oxidase oxidized + 2 Reduced glutathione → periplasmic disulfide isomerasethiol disulphide oxidase reduced + Oxidized glutathione  (periplasm)
   Genes: ORM47040.1 [ORM47040_._1]

23. 3 hydroxyacyl CoA dehydratase 3 hydroxybutanoyl CoA
   S 3 Hydroxybutanoyl CoA ⇌ R 3 Hydroxybutanoyl CoA  (cytosol)
   Genes: ORM49957.1 [ORM49957_._1]

24. R hydroxy acyl CoA thioesterase C40
   R 3 Hydroxybutanoyl CoA + H2O → R 3 Hydroxybutanoate + CoA + H  (cytosol)
   Genes: ORM47260.1 [ORM47260_._1]

25. fatty acid CoA ligase decanoate
   ATP + CoA + Decanoate n C100 → AMP + Decanoyl CoA n C100CoA + Diphosphate  (cytosol)
   Genes: ORM46662.1 [ORM46662_._1] or ORM46661.1 [ORM46661_._1]

26. fatty acid CoA ligase dodecanoate
   ATP + CoA + Dodecanoate n C120 → AMP + Dodecanoyl CoA n C120CoA + Diphosphate  (cytosol)
   Genes: ORM46662.1 [ORM46662_._1] or ORM46661.1 [ORM46661_._1]

27. fatty acid CoA ligase tetradecenoate
   ATP + CoA + tetradecenoate n C141 → AMP + Diphosphate + Tetradecenoyl CoA n C141CoA  (cytosol)
   Genes: ORM46662.1 [ORM46662_._1] or ORM46661.1 [ORM46661_._1]

28. tetradecenoyl coa cis trans isomerization
   Tetradecenoyl CoA n C141CoA → trans Tetradec 2 enoyl CoA  (cytosol)
   Genes: ORM49957.1 [ORM49957_._1]

29. fatty acid CoA ligase hexadecenoate
   ATP + CoA + Hexadecenoate n C161 → AMP + Hexadecenoyl CoA n C161CoA + Diphosphate  (cytosol)
   Genes: ORM46662.1 [ORM46662_._1] or ORM46661.1 [ORM46661_._1]

30. fatty acid CoA ligase heptanoate
   ATP + CoA + heptanoate → AMP + Heptanoyl CoA + Diphosphate  (cytosol)
   Genes: ORM46662.1 [ORM46662_._1] or ORM46661.1 [ORM46661_._1]

31. fatty acid CoA ligase octanoate
   ATP + CoA + octanoate n C80 → AMP + Octanoyl CoA n C80CoA + Diphosphate  (cytosol)
   Genes: ORM46662.1 [ORM46662_._1] or ORM46661.1 [ORM46661_._1]

32. FMN reductase
   FMN + H + Nicotinamide adenine dinucleotide phosphate reduced ⇌ Reduced FMN + NADP+  (cytosol)
   Genes: ORM49000.1 [ORM49000_._1]

33. 3 hydroxyacyl CoA dehydrogenase 3 oxovaleryl CoA
   3 Hydroxypentoyl CoA + NAD+ → 3 Ocopentanoyl CoA + H + Nicotinamide adenine dinucleotide reduced  (cytosol)
   Genes: ORM44824.1 [ORM44824_._1] or ORM49957.1 [ORM49957_._1]

34. acetyl CoA C acyltransferase 3 oxovaleryl CoA
   3 Ocopentanoyl CoA + CoA → Acetyl CoA + Propanoyl CoA  (cytosol)
   Genes: ORM49956.1 [ORM49956_._1] or ORM44825.1 [ORM44825_._1]

35. 3 ketoacyl CoA thiolase
   3 Oxohexanoyl CoA + CoA → Acetyl CoA + Butanoyl CoA  (cytosol)
   Genes: ORM49956.1 [ORM49956_._1] or ORM44825.1 [ORM44825_._1]

36. 3 ketoacyl CoA thiolase
   3 Oxooctanoyl CoA + CoA → Acetyl CoA + Hexanoyl CoA n C60CoA  (cytosol)
   Genes: ORM49956.1 [ORM49956_._1] or ORM44825.1 [ORM44825_._1]

37. 3 ketoacyl CoA thiolase
   3 Oxodecanoyl CoA + CoA → Acetyl CoA + Octanoyl CoA n C80CoA  (cytosol)
   Genes: ORM49956.1 [ORM49956_._1] or ORM44825.1 [ORM44825_._1]

38. 3 ketoacyl CoA thiolase
   3 Oxododecanoyl CoA + CoA → Acetyl CoA + Decanoyl CoA n C100CoA  (cytosol)
   Genes: ORM49956.1 [ORM49956_._1] or ORM44825.1 [ORM44825_._1]

39. 3 ketoacyl CoA thiolase
   3 Oxotetradecanoyl CoA + CoA → Acetyl CoA + Dodecanoyl CoA n C120CoA  (cytosol)
   Genes: ORM49956.1 [ORM49956_._1] or ORM44825.1 [ORM44825_._1]

40. 3 ketoacyl CoA thiolase
   3 Oxohexadecanoyl CoA + CoA → Acetyl CoA + Tetradecanoyl CoA n C140CoA  (cytosol)
   Genes: ORM49956.1 [ORM49956_._1] or ORM44825.1 [ORM44825_._1]

41. 3 ketoacyl CoA thiolase
   3 Oxooctadecanoyl CoA + CoA → Acetyl CoA + Palmitoyl CoA n C160CoA  (cytosol)
   Genes: ORM49956.1 [ORM49956_._1] or ORM44825.1 [ORM44825_._1]

42. maltokinase
   ATP + Maltose → ADP + H + Maltose 1 phosphate  (cytosol)
   Genes: ORM45062.1 [ORM45062_._1]

43. NADH peroxidase, EC 1.11.1.1
   Hydrogen peroxide + H + Nicotinamide adenine dinucleotide reduced → 2 H2O + NAD+  (cytosol)
   Genes: ORM44690.1 [ORM44690_._1] and ORM44689.1 [ORM44689_._1]

44. ornithine carbamoyltransferase irreversible
   Carbamoyl phosphate + Ornithine → L Citrulline + H + Phosphate  (cytosol)
   Genes: ORM46486.1 [ORM46486_._1]

45. Octadecenoyl coa cis trans isomerization
   Octadecenoyl CoA n C181CoA → trans Octadec 2 enoyl CoA  (cytosol)
   Genes: ORM49957.1 [ORM49957_._1]

46. Rubredoxin oxidoreductase reversible
   Nicotinamide adenine dinucleotide reduced + 2 rubredoxin oxidized ⇌ H + NAD+ + 2 rubredoxin reduced  (cytosol)
   Genes: ORM48113.1 [ORM48113_._1] and ORM48114.1 [ORM48114_._1]

47. uricase
   H2O + O2 + Urate → Hydrogen peroxide + H + 5 Hydroxyisourate  (cytosol)
   Genes: ORM45612.1 [ORM45612_._1]

48. hydroxyisourate hydrolase
   H2O + 5 Hydroxyisourate ⇌ 5 Hydroxy 2 oxo 4 ureido 2 5 dihydro 1H imidazole 5 carboxylate  (cytosol)
   Genes: ORM46869.1 [ORM46869_._1]

49. 2 oxo 4 hydroxy 4 carboxy 5 ureidoimidazoline decarboxylase
   H + 5 Hydroxy 2 oxo 4 ureido 2 5 dihydro 1H imidazole 5 carboxylate → Allantoin + CO2  (cytosol)
   Genes: ORM46867.1 [ORM46867_._1]

50. Dissimilatory nitrite reductase NADH
   5 H + 3 Nicotinamide adenine dinucleotide reduced + Nitrite → 2 H2O + 3 NAD+ + Ammonium  (cytosol)
   Genes: ORM50023.1 [ORM50023_._1] and ORM50022 Closed in the default model.

51. O-citrylethanolamine synthetase
   ATP + Citrate + Ethanolamine → AMP + O-Citryl-ethanolamine + Diphosphate  (cytosol)
   Genes: ORM44465.1 [ORM44465_._1]

52. diaminobutyryl-critryl-ethanolamine synthetase
   L 2 4 Diaminobutanoate + ATP + O-Citryl-ethanolamine → AMP + diaminobutyryl-critryl-ethanolamine + Diphosphate  (cytosol)
   Genes: ORM44480.1 [ORM44480_._1]

53. Achromobactin sinthetase
   2 2 Oxoglutarate + 2 ATP + diaminobutyryl-critryl-ethanolamine → achromobactin + 2 AMP + 2 H + 2 Diphosphate  (cytosol)
   Genes: ORM44461.1 [ORM44461_._1]

54. O-citrylserine synthetase
   ATP + Citrate + L Serine → AMP + O-Citryl-serine + Diphosphate  (cytosol)
   Genes: ORM44465.1 [ORM44465_._1]

55. O-citrylserine decarboxylase
   O-Citryl-serine + H → O-Citryl-ethanolamine + CO2 + Pyridoxal 5 phosphate  (cytosol)
   Genes: ORM44464.1 [ORM44464_._1]

56. Dihydromonapterin reductase
   Dihydromonapterin + H + Nicotinamide adenine dinucleotide reduced → NAD+ + Tetrahydromonapterin  (cytosol)
   Genes: ORM49505.1 [ORM49505_._1]

57. Fructokinase
   ATP + Fructose → ADP + D Fructose 6 phosphate + H  (cytosol)
   Genes: ORM45014.1 [ORM45014_._1]

58. N(5)-hydroxyornithine transformylase
   10 Formyltetrahydrofolate + N5 hydroxy L ornithine → N(5)-formyl-N(5)-hydroxy-L-ornithine + 5 6 7 8 Tetrahydrofolate  (cytosol)
   Genes: ORM45886.1 [ORM45886_._1]

59. 2-amino-4-deoxychorismate synthase
   chorismate + L Glutamine → 2-amino-2-deoxyisochorismate + L Glutamate  (cytosol)
   Genes: ORM46220.1 [ORM46220_._1]

60. trans-2,3-dihydro-3-hydroxyanthranilic acid synthase
   2-amino-2-deoxyisochorismate + H2O → trans-2,3-Dihydro-3-hydroxyanthranilate + Pyruvate  (cytosol)
   Genes: ORM46221.1 [ORM46221_._1]

61. (5S,6S)-6-amino-5-hydroxycyclohexa-1,3-diene-1-carboxyate isomerase
   trans-2,3-Dihydro-3-hydroxyanthranilate → (1R,6S)-6-Amino-5-oxocyclohex-2-ene-1-carboxylate  (cytosol)
   Genes: ORM46219.1 [ORM46219_._1]

62. (1R,6R)-1,4,5,5a,6,9-Hexahydrophenazine-1,6-dicarboxylate synthase
   2 (1R,6S)-6-Amino-5-oxocyclohex-2-ene-1-carboxylate → 2 H2O + 2 H + (1R,6R)-1,4,5,5a,6,9-Hexahydrophenazine-1,6-dicarboxylate  (cytosol)
   Genes: ORM47073.1 [ORM47073_._1] and ORM46223.1 [ORM46223_._1]

63. (1R,6R)-1,4,5,5a,6,9-hexahydrophenazine-1,6-dicarboxylate:oxygen oxidoreductase
   (1R,6R)-1,4,5,5a,6,9-Hexahydrophenazine-1,6-dicarboxylate + O2 → Hydrogen peroxide + (1R,10aS)-1,4,10,10a-Tetrahydrophenazine-1,6-dicarboxylate  (cytosol)
   Genes: ORM46218.1 [ORM46218_._1]

64. (1R,10aS)-1,4,10,10a-tetrahydrophenazine-1,6-dicarboxylate:oxygen oxidoreductase
   O2 + (1R,10aS)-1,4,10,10a-Tetrahydrophenazine-1,6-dicarboxylate → (5aS)-5,5a-Dihydrophenazine-1,6-dicarboxylate + Hydrogen peroxide  (cytosol)
   Genes: ORM46218.1 [ORM46218_._1]

65. (5aS)-5,5a-Dihydrophenazine-1,6-dicarboxylate spontaneous isomerization
   (5aS)-5,5a-Dihydrophenazine-1,6-dicarboxylate ⇌ 5,10-Dihydrophenazine-1,6-dicarboxylate  (cytosol)
   Genes: none (spontaneous)

66. 5,10-Dihydrophenazine-1,6-dicarboxylate spontaeneous oxidation
   5,10-Dihydrophenazine-1,6-dicarboxylate + O2 → Hydrogen peroxide + Phenazine-1,6-dicarboxylate  (cytosol)
   Genes: none (spontaneous)

67. (1R,6R)-1,4,5,5a,6,9-Hexahydrophenazine-1,6-dicarboxylate spontaneous decarboxylation
   H + (1R,6R)-1,4,5,5a,6,9-Hexahydrophenazine-1,6-dicarboxylate + O2 → CO2 + Hydrogen peroxide + (1R,10aS)-1,4,10,10a-Tetrahydrophenazine-1-carboxylate  (cytosol)
   Genes: none (spontaneous)

68. (1R)-1,4,5,10-tetrahydrophenazine-1-carboxylate:oxygen oxidoreductase
   O2 + (1R,10aS)-1,4,10,10a-Tetrahydrophenazine-1-carboxylate → (10aS)-10,10a-Dihydrophenazine-1-carboxylate + Hydrogen peroxide  (cytosol)
   Genes: ORM46218.1 [ORM46218_._1]

69. (10aS)-10,10a-Dihydrophenazine-1-carboxylate spontaneous isomerization
   (10aS)-10,10a-Dihydrophenazine-1-carboxylate ⇌ 5,10-Dihydrophenazine-1-carboxylate  (cytosol)

70. Phenazine-1-carboxylate spontaneous synthesis
   5,10-Dihydrophenazine-1-carboxylate + O2 → Hydrogen peroxide + Phenazine-1-carboxylate  (cytosol)
   Genes: none (spontaneous)

71. phenazine-1-carboxamide synthetase
   ATP + L Glutamine + H2O + Phenazine-1-carboxylate → AMP + L Glutamate + H + phenazine-1-carboxamide + Diphosphate  (cytosol)
   Genes: ORM46217.1 [ORM46217_._1]

72. glutamate dehydrogenase NAD
   L Glutamate + H2O + NAD+ ⇌ 2 Oxoglutarate + H + Nicotinamide adenine dinucleotide reduced + Ammonium  (cytosol)
   Genes: ORM45239.1 [ORM45239_._1]

73. prephenate transaminase
   L Arogenate + 2 Oxoglutarate ⇌ L Glutamate + H + Prephenate  (cytosol)
   Genes: ORM49909.1 [ORM49909_._1]

74. (1R,10aS)-1,4,10,10a-Tetrahydrophenazine-1-carboxylate spontaenous isomerization
   (1R,10aS)-1,4,10,10a-Tetrahydrophenazine-1-carboxylate ⇌ (1R)-1,4,5,10-Tetrahydrophenazine-1-carboxylate  (cytosol)
   Genes: none (spontaneous)

75. (1R)-1,4,5,10-tetrahydrophenazine-1-carboxylate:oxygen oxidoreductase
   O2 + (1R)-1,4,5,10-Tetrahydrophenazine-1-carboxylate → 5,10-Dihydrophenazine-1-carboxylate + Hydrogen peroxide  (cytosol)
   Genes: ORM46218.1 [ORM46218_._1]

76. 5,10-Dihydrophenazine spontaneous synthesis
   H + O2 + (1R)-1,4,5,10-Tetrahydrophenazine-1-carboxylate → CO2 + 5,10-Dihydrophenazine + Hydrogen peroxide  (cytosol)
   Genes: none (spontaneous)

77. Phenazine spontaneous production
   5,10-Dihydrophenazine + O2 → Hydrogen peroxide + Phenazine  (cytosol)
   Genes: none (spontaneous)

78. tryptophan 7-halogenase
   Chloride + FADH2 + H + O2 + L Tryptophan → FAD + 2 H2O + 7-cloro-tryptophan  (cytosol)
   Genes: ORM44565.1 [ORM44565_._1]

79. monodechloroaminopyrrolnitrin synthase
   FADH2 + O2 + 7-cloro-tryptophan → CO2 + FAD + 2 H2O + monodechloroaminopyrrolnitrin  (cytosol)
   Genes: ORM44564.1 [ORM44564_._1]

80. Aminopyrrolnitrin halogenase
   Chloride + FADH2 + H + monodechloroaminopyrrolnitrin + O2 → Aminopyrrolnitrin + FAD + 2 H2O  (cytosol)
   Genes: ORM44563.1 [ORM44563_._1]

81. aminopyrrolnitrin oxygenase
   Aminopyrrolnitrin + H + Nicotinamide adenine dinucleotide reduced + 2 O2 → 2 H2O + NAD+ + Pyrrolnitrin  (cytosol)
   Genes: ORM44561_._1

82. pyridoxine 5 phosphate oxidase alternative
   FAD + Pyridoxine 5 phosphate → FADH2 + Pyridoxal 5 phosphate  (cytosol)

83. Protoporphyrinogen oxidase anaerobic
   3 Menaquinone 8 + Protoporphyrinogen IX → 3 Menaquinol 8 + Protoporphyrin  (cytosol)

84. 5-deoxy-D-glucuronate isomerase
   5-dehydro-2-deoxy-D-gluconate ⇌ 5-deoxy-D-glucuronate  (cytosol)
   Genes: ORM45408_._1

85. 2-Deoxy-5-Keto-D-gluconate kinase
   ATP + 5-dehydro-2-deoxy-D-gluconate → 5-dehydro-2-deoxy-D-gluconate 6-phosphate + H + ADP  (cytosol)
   Genes: ORM45406_._1

86. phosphoadenylyl selenate reductase glutaredoxin
   3 Phosphoadenylylselenate + glutaredoxin reduced → glutaredoxin oxidized + 2 H + Adenosine 3 5 bisphosphate + selenite  (cytosol)

87. glutaredoxin reductase, EC 1.8.4.2
   glutaredoxin oxidized + 2 Reduced glutathione → glutaredoxin reduced + Oxidized glutathione  (cytosol)
   Genes: ORM48294.1 [ORM48294_._1]

88. fatty acid CoA thioesterase vaccenic acic
   H2O + vaccenyl coenzyme A → CoA + H + vaccenic acid  (cytosol)
   Genes: ORM47260.1 [ORM47260_._1]

89. fatty acid CoA ligase
   ATP + CoA + vaccenic acid → AMP + Diphosphate + vaccenyl coenzyme A  (cytosol)
   Genes: ORM46662.1 [ORM46662_._1] or ORM46661.1 [ORM46661_._1]

90. fatty acid CoA thioesterase linoleic acid
   H2O + linoleic coenzyme A → CoA + H + linoleic acid all cis C182 n 6  (cytosol)
   Genes: ORM47260.1 [ORM47260_._1]

91. fatty acid CoA ligase
   ATP + CoA + linoleic acid all cis C182 n 6 → AMP + linoleic coenzyme A + Diphosphate  (cytosol)
   Genes: ORM46662.1 [ORM46662_._1] or ORM46661.1 [ORM46661_._1]